One subsystem of output_orthofinder_from_ec042 (PaulineGHG/aucomana), a genome-scale metabolic model of an organism or community that the file does not name: 3 reactions and 3 genes.

1. methylisocitrate lyase
   (2R,3S)-2-methylisocitrate <=> succinate + pyruvate  (cytosol)
   Genes: ECIAI1_0333

2. propionate--coA ligase
   CoA + propanoate + ATP => propanoyl-CoA + diphosphate + AMP  (cytosol)
   Genes: ECIAI1_0336

3. 2-methylcitrate synthase
   propanoyl-CoA + H2O + oxaloacetate <=> (2S,3S)-2-methylcitrate + CoA + H+  (cytosol)
   Genes: ECIAI1_0334

Subsystem: 2-methylcitrate cycle II